Nitrogen cycle - Brevundimonas albigilva
KEGG pathway balb01310
Organism: Brevundimonas albigilva (Prokaryotes > Bacteria > Alphaproteobacteria > Brevundimonas)
Projected from a reference pathway through KEGG orthologs, so not all of it need apply to this organism.
Class: Pathway map

[Dissimilatory nitrate reduction, nitrate => ammonia (module M00530, partly present)]
1. Nitrate => Nitrite. Nitrite + Acceptor + H2O <=> Nitrate + Reduced acceptor (R00798, EC 1.7.99.-). Catalysed by nitrate reductase / nitrite oxidoreductase, alpha subunit: M8231_14605; nitrate reductase / nitrite oxidoreductase, beta subunit: narH (M8231_14610); nitrate reductase gamma subunit: narI (M8231_14620). Alternatively: Nitrate + Hydroquinone <=> Nitrite + Quinone + H2O (R09497, EC 1.7.5.1). Catalysed by nitrate reductase / nitrite oxidoreductase, alpha subunit: M8231_14605; nitrate reductase / nitrite oxidoreductase, beta subunit: narH; nitrate reductase gamma subunit: narI.
2. Nitrite => Ammonia. Reaction R00787 or R05712. No gene is listed for this step.
